Fatty Acid Degradation in an organism or community that the file does not name
Subsystem of P3_G1 (Mvgnu/glyclact), a genome-scale metabolic model of an organism or community that the file does not name. It holds 4 reactions and 2 genes.
The model file names no subsystems; reactions are grouped by the subsystem or pathway that their identifiers have in BiGG, VMH, KEGG or MetaCyc, so a group may be only a fragment of its pathway.

1. Acyl-CoA dehydrogenase (hexanoyl-CoA), EC 1.3.1.44
   H+ + Trans-Hex-2-enoyl-CoA + NADH ⇌ Hexanoyl-CoA (n-C6:0CoA) + NAD+  (cytosol)
   Genes: GNFGEFAM_02014

2. Acyl-CoA dehydrogenase (octanoyl-CoA), EC 1.3.99.3
   NAD+ + Octanoyl-CoA (n-C8:0CoA) ⇌ H+ + NADH + Trans-Oct-2-enoyl-CoA  (cytosol)
   Genes: GNFGEFAM_02014

3. Acyl-CoA dehydrogenase (tetradecanoyl-CoA), EC 1.3.99.3
   NAD+ + Tetradecanoyl-CoA (n-C14:0CoA) ⇌ H+ + NADH + Trans-Tetradec-2-enoyl-CoA  (cytosol)
   Genes: GNFGEFAM_02014

4. HBCH
   (S)-3-Hydroxybutanoyl-CoA + 4 H+ → Crotonyl-CoA + H2O  (cytosol)
   Genes: GNFGEFAM_01545

Genes: GNFGEFAM_02014, GNFGEFAM_01545